S10_minglc_871_04-11-2021 (andreas-wagner-uzh/community-assembly-2022): Reactions with no subsystem (part 3 of 3)
Organism: an organism or community that the file does not name
754 reactions.

488. ijo1366_ECOLI_170_OPHHX3
   3 H2O + 2 ATP + NAD + 2-Octaprenylphenol -> NADH + 2 ADP + 2 Phosphate + 3 H+ + 2-Octaprenyl-6-hydroxyphenol  (cytosol)

489. PABB (R05552)
   NH3 + chor <-> H2O + 4adcho  (cytosol)

490. ijo1366_ECOLI_249_ADCL
   4adcho -> Pyruvate + H+ + 4abz  (cytosol)

491. 4-Aminobenzoate carboxy-lyase (R01860)
   4abz <-> CO2 + Aniline  (cytosol)

492. 2-Aminobenzoate carboxy-lyase (R00990)
   anth <-> CO2 + Aniline  (cytosol)

493. ijo1366_ECOLI_348_PYK
   ADP + Phosphoenolpyruvate + H+ -> ATP + Pyruvate  (cytosol)

494. ijo1366_ECOLI_452_CYTK1
   ATP + CMP <-> ADP + cdp  (cytosol)

495. ijo1366_ECOLI_591_RNDR3b
   cdp + Glutaredoxin (reduced) -> H2O + dcdp + Glutaredoxin (oxidized)  (cytosol)

496. ijo1366_ECOLI_468_CYTK2
   ATP + dcmp <-> ADP + dcdp  (cytosol)

497. ISC [2Fe-2S] Synthesis II (ijo1366_I2FE2SS2)
   2 Fe2+ + fadh2 + 2 IscS with bound sulfur + IscU with bound [2Fe-2S] cluster -> FAD + 6 H+ + 2 IscS sulfur acceptor protein + IscU with two bound [2Fe-2S] clusters  (cytosol)

498. ISC [4Fe-4S] Reduction (ijo1366_I4FE4SR)
   2 H+ + fadh2 + IscU with two bound [2Fe-2S] clusters -> FAD + IscU with bound [4Fe-4S] cluster  (cytosol)

499. ISC [4Fe-4S] Transfer (ijo1366_I4FE4ST)
   4 H+ + IscU with bound [4Fe-4S] cluster -> [4Fe-4S] iron-sulfur cluster + IscU scaffold protein  (cytosol)

500. ISC [2Fe-2S] Synthesis (ijo1366_I2FE2SS)
   2 Fe2+ + fadh2 + 2 IscS with bound sulfur + IscU scaffold protein -> FAD + 6 H+ + 2 IscS sulfur acceptor protein + IscU with bound [2Fe-2S] cluster  (cytosol)

501. ISC [2Fe-2S] Transfer (ijo1366_I2FE2ST)
   4 H+ + IscU with bound [2Fe-2S] cluster -> [2Fe-2S] iron-sulfur cluster + IscU scaffold protein  (cytosol)

502. MoaD sulfuration (nadh, assumed) (ijo1366_MOADSUx)
   NADH + IscS with bound sulfur + MoaD Protein with bound AMP -> NAD + AMP + IscS sulfur acceptor protein + MoaD Protein with thiocarboxylate  (cytosol)

503. Molybdopterin synthase (ijo1366_MPTS)
   Cyclic pyranopterin monophosphate; C18239 + cu2 + 2 MoaD Protein with thiocarboxylate -> 5 H+ + 2 MoaD Protein with carboxylate + Molybdopterin; C05924  (cytosol)

504. Molybdopterin synthase sulfurylase (ijo1366_MPTSS)
   ATP + H+ + MoaD Protein with carboxylate -> PPi + MoaD Protein with bound AMP  (cytosol)

505. Molybdopterin adenylyltransferase (ijo1366_MPTAT)
   ATP + H+ + Molybdopterin; C05924 -> PPi + Adenylated molybdopterin  (cytosol)

506. Molybdenum cofactor synthase (ijo1366_MOCOS)
   2 H+ + Molybdate + Adenylated molybdopterin -> H2O + AMP + cu2 + Molybdenum cofactor; C18237  (cytosol)

507. Bis-molybdenum cofactor synthase (ijo1366_BMOCOS)
   Molybdenum cofactor; C18237 + Adenylated molybdopterin -> AMP + Bis-molybdenum cofactor + cu2  (cytosol)

508. Bis-molybdopterin guanine dinucleotide synthase (single GDP) (ijo1366_BMOGDS1)
   GTP + H+ + Bis-molybdenum cofactor -> PPi + Bis-molybdopterin mono-guanine dinucleotide  (cytosol)

509. Bis-molybdopterin guanine dinucleotide synthase (ijo1366_BMOGDS2)
   GTP + H+ + Bis-molybdopterin mono-guanine dinucleotide -> PPi + Bis-molybdopterin guanine dinucleotide  (cytosol)

510. Biotin:CoA ligase (AMP-forming) (R01075)
   ATP + CoA + btn <-> PPi + AMP + Biotinyl-CoA  (cytosol)

511. ijo1366_ECOLI_1030_UHGADA
   H2O + u3aga -> Acetate + u3hga  (cytosol)

512. ECOLI_759_RNTR2c
   GTP + flxr -> H2O + dGTP + flxso  (cytosol)

513. Ribonucleoside-triphosphate reductase (UTP) (flavodoxin) (ijo1366_RNTR4c2)
   UTP + 2 H+ + 2 flxr -> H2O + dutp + 2 flxso  (cytosol)

514. ijo1366_ECOLI_723_DUTPDP
   H2O + dutp -> PPi + H+ + dump  (cytosol)

515. ECOLI_478_URIDK2r
   ATP + dump <-> ADP + dudp  (cytosol)

516. ECOLI_485_RNTR1c
   ATP + flxr -> H2O + dATP + flxso  (cytosol)

517. ijo1366_ECOLI_872_IPDPS
   NADH + H+ + h2mb4p -> H2O + NAD + ipdp  (cytosol)

518. ECOLI_768_UDCPDPS
   8 ipdp + Farnesyldiphosphate -> 8 PPi + C03543  (cytosol)

519. ECOLI_1031_UDCPDP
   H2O + C03543 -> Phosphate + H+ + Undecaprenylphosphate  (cytosol)

520. ijo1366_ECOLI_1160_UPLA4FNT
   Undecaprenylphosphate + Uridine 5''-diphospho-{beta}-4-deoxy-4-formamido-L-arabinose -> udp + Undecaprenyl phosphate-4-amino-4-formyl-L-arabinose  (cytosol)

521. rxn12008 (R05611)
   ipdp + all-trans-Heptaprenyl diphosphate -> PPi + octdp  (cytosol)

522. trans,trans,cis-geranylgeranyl-diphosphate:isopentenyl-diphosphategeranylgeranylcistransferase (R08748)
   ipdp + trans,trans,cis-Geranylgeranyl diphosphate <-> PPi + ditrans,dicis-Pentaprenyl diphosphate  (cytosol)

523. ijo1366_ECOLI_767_OCTDPS
   5 ipdp + Farnesyldiphosphate -> 5 PPi + octdp  (cytosol)

524. PPTT (R05613)
   ipdp + pendp -> PPi + all-trans-Hexaprenyl diphosphate  (cytosol)

525. ijo1366_ECOLI_707_DMATT
   ipdp + dmpp -> PPi + Geranyldiphosphate  (cytosol)

526. ijo1366_ECOLI_853_GRTT
   ipdp + Geranyldiphosphate -> PPi + Farnesyldiphosphate  (cytosol)

527. ijo1366_ECOLI_871_DMPPS
   NADH + H+ + h2mb4p -> H2O + NAD + dmpp  (cytosol)

528. ijo1366_ECOLI_725_PDX5PS
   NAD + 4-(Phosphonooxy)-threonine + dxyl5p -> 2 H2O + NADH + Phosphate + CO2 + H+ + pdx5p  (cytosol)

529. ijo1366_ECOLI_1112_PDX5POi
   O2 + pdx5p -> Pyridoxal phosphate + H2O2  (cytosol)

530. ijo1366_ECOLI_937_HISTP
   H2O + hisp -> Phosphate + histd  (cytosol)

531. ijo1366_ECOLI_938_HISTD
   H2O + 2 NAD + histd -> 2 NADH + 3 H+ + L-Histidine  (cytosol)

532. ijo1366_ECOLI_923_OMPDC
   H+ + orot5p -> CO2 + ump  (cytosol)

533. 3beta-hydroxy-4beta-methyl-5alpha-cholest-7-ene-4alpha- (R07149)
   NADP + 3beta-Hydroxy-4beta-methyl-5alpha-cholest-7-ene-4alpha-carboxylate <-> NADPH + CO2 + H+ + 4alpha-Methyl-5alpha-cholest-7-en-3-one  (cytosol)

534. ijo1366_ECOLI_533_HEPK2
   ATP + Heptosyl-phospho-heptosyl-heptosyl-kdo2-lipidA -> ADP + H+ + Phospho-heptosyl-phospho-heptosyl-heptosyl-kdo2-lipidA  (cytosol)

535. Biuret amidohydrolase (R05562)
   H2O + Biuret <-> CO2 + NH3 + urea  (cytosol)

536. ijo1366_ECOLI_82_LPLIPAL2E120
   2-Acyl-sn-glycero-3-phosphoethanolamine (n-C12:0) + H2O -> H+ + g3pe + ddca  (cytosol)

537. ijo1366_ECOLI_81_2AGPEAT120
   2-Acyl-sn-glycero-3-phosphoethanolamine (n-C12:0) + ATP + ddca -> PPi + AMP + Phosphatidylethanolamine (didodecanoyl, n-C12:0)  (cytosol)

538. ijo1366_ECOLI_168_OMPHHX3
   3 H2O + 2 ATP + NAD + 2-Octaprenyl-6-methoxyphenol -> 2-Octaprenyl-6-methoxy-1,4-benzoquinol + NADH + 2 ADP + 2 Phosphate + 3 H+  (cytosol)

539. ATP:thymidine 5'-phosphotransferase (R01571)
   AMP + thymd <-> adn + dtmp  (cytosol)

540. rxn03966 (R05696)
   O2 + adn <-> H2O2 + 5'-Dehydroadenosine  (cytosol)

541. ijo1366_ECOLI_343_ADNUC
   H2O + adn -> rib-D + Adenine  (cytosol)

542. ijo1366_ECOLI_476_DTMPK
   ATP + dtmp <-> ADP + dTDP  (cytosol)

543. ijo1366_ECOLI_475_NDPK4
   ATP + dTDP <-> ADP + TTP  (cytosol)

544. ECOLI_211_HACD8i
   (S)-3-Hydroxyoctadecanoyl-CoA + NAD -> 3oodcoa + NADH + H+  (cytosol)

545. ECOLI_237_KAT8
   3oodcoa + CoA -> Acetyl-CoA + Palmitoyl-CoA  (cytosol)

546. ijo1366_ECOLI_741_ACOAD7f
   FAD + Palmitoyl-CoA <-> fadh2 + hdcoa  (cytosol)

547. rxn03457 (R05103)
   CoA + CO2 + 3-Ketosphingosine <-> L-Serine + hdcoa  (cytosol)

548. ijo1366_ECOLI_1145_SERD_L
   L-Serine -> Pyruvate + NH3  (cytosol)

549. Pyrophosphate:L-serine O-phosphotransferase (R00584)
   PPi + L-Serine <-> Phosphate + pser-L  (cytosol)

550. ijo1366_ECOLI_604_PSSA181
   L-Serine + CDP-1,2-dioctadec-11-enoylglycerol -> CMP + H+ + Phosphatidylserine (dioctadec-11-enoyl, n-C18:1)  (cytosol)

551. ijo1366_ECOLI_595_PSSA120
   L-Serine + CDP-1,2-didodecanoylglycerol -> CMP + H+ + Phosphatidylserine (didodecanoyl, n-C12:0)  (cytosol)

552. ijo1366_ECOLI_925_PSD120
   H+ + Phosphatidylserine (didodecanoyl, n-C12:0) -> CO2 + Phosphatidylethanolamine (didodecanoyl, n-C12:0)  (cytosol)

553. L-Serine hydro-lyase (adding homocysteine) (R01289)
   L-Serine + Homocysteine <-> H2O + Cystathionine  (cytosol)

554. Cystathionine L-homocysteine-lyase (deaminating) (R01285)
   H2O + Cystathionine -> NH3 + Pyruvate + Homocysteine  (cytosol)

555. ijo1366_ECOLI_1045_HCYSMT2
   Homocysteine + mmet -> 2 L-Methionine + H+  (cytosol)

556. ijo1366_ECOLI_522_SERASr
   ATP + L-Serine + H+ <-> PPi + L-seryl-AMP  (cytosol)

557. ijo1366_ECOLI_1073_LALGP
   H2O + L-alanine-L-glutamate -> L-Glutamate + L-Alanine  (cytosol)

558. ijo1366_ECOLI_752_FBP
   H2O + D-fructose-1,6-bisphosphate -> Phosphate + D-fructose-6-phosphate  (cytosol)

559. 4,4-dimethyl-5a-cholest-7-en-3b-ol,hydrogen-donor:oxygen (R05733)
   NADH + O2 + H+ + 4beta-Hydroxymethyl-4alpha-methyl-5alpha-cholest-7-en-3beta-ol <-> 2 H2O + NAD + 3beta-Hydroxy-4beta-methyl-5alpha-cholest-7-ene-4alpha-carbaldehyde  (cytosol)

560. ijo1366_ECOLI_1078_ME1
   NAD + L-Malate -> NADH + CO2 + Pyruvate  (cytosol)

561. Peroxyureidoacrylate hydrolase (ijo1366_URACPAH)
   H2O + Ureidoacrylate peracid -> H+ + cbm + Peroxyaminoacrylate  (cytosol)

562. ijo1366_ECOLI_140_NADPHQR4
   NADPH + H+ + 2dmmq8 -> 2-Demethylmenaquinol 8 + NADP  (cytosol)

563. ijo1366_ECOLI_514_GSNK
   ATP + gsn -> ADP + H+ + GMP  (cytosol)

564. ijo1366_ECOLI_788_GLCTR2
   udpg + Galactosyl-glucosyl-inner core oligosaccharide lipid A -> udp + H+ + Glucosyl-galactosyl-glucosyl-inner core oligosaccharide lipid A  (cytosol)

565. ijo1366_ECOLI_922_ORNDC
   H+ + orn -> CO2 + Putrescine  (cytosol)

566. ijo1366_ECOLI_544_PPKr
   ATP + Phosphate <-> ADP + PPi  (cytosol)

567. NADH:N-hydroxy-2-acetamidofluorene N-oxidoreductase (R04046)
   H2O + NAD + 2-Acetamidofluorene <-> NADH + H+ + N-Hydroxy-2-acetamidofluorene  (cytosol)

568. NADPH:N-hydroxy-2-acetamidofluorene N-oxidoreductase (R04047)
   H2O + NADP + 2-Acetamidofluorene <-> NADPH + H+ + N-Hydroxy-2-acetamidofluorene  (cytosol)

569. ijo1366_ECOLI_265_APRAUR
   NADPH + H+ + 5apru -> NADP + 5aprbu  (cytosol)

570. ijo1366_ECOLI_264_PMDPHT
   H2O + 5aprbu -> Phosphate + 4r5au  (cytosol)

571. ijo1366_ECOLI_261_RBFSa
   4r5au + db4p -> 2 H2O + Phosphate + dmlz  (cytosol)

572. ijo1366_ECOLI_19_RBFSb
   2 dmlz -> Riboflavin + 4r5au  (cytosol)

573. ijo1366_ECOLI_557_RBFK
   ATP + Riboflavin -> ADP + fmn + H+  (cytosol)

574. ijo1366_ECOLI_486_FMNAT
   ATP + fmn + H+ -> PPi + FAD  (cytosol)

575. ijo1366_ECOLI_907_FLVR
   NADPH + H+ + Riboflavin -> NADP + rbflvrd  (cytosol)

576. Ferrichrome reductase (ijo1366_FECRMR3)
   rbflvrd + 2 fecrm -> 2 Fe2+ + 2 H+ + Riboflavin + 2 fecrm-un  (cytosol)

577. SUF [2Fe-2S] Synthesis II (ijo1366_S2FE2SS2)
   H2O + ATP + 2 Fe2+ + fadh2 + SufBCD with bound [2Fe-2S] cluster + 2 SufSE with bound sulfur -> ADP + Phosphate + FAD + 7 H+ + SufBCD with two bound [2Fe-2S] clusters + 2 SufSE sulfur acceptor complex  (cytosol)

578. SUF [4Fe-4S] Reduction (ijo1366_S4FE4SR)
   2 H+ + fadh2 + SufBCD with two bound [2Fe-2S] clusters -> FAD + SufBCD with bound [4Fe-4S] cluster  (cytosol)

579. ijo1366_ECOLI_755_SHCHF
   Fe2+ + scl -> 3 H+ + Siroheme  (cytosol)

580. Ferroxamine reductase (ijo1366_FEOXAMR3)
   rbflvrd + 2 Generic ferrioxamine-Fe-III -> 2 Fe2+ + 2 H+ + Riboflavin + 2 feoxam-un  (cytosol)

581. ECOLI_14_ARBTNR3
   rbflvrd + 2 arbtn -> 2 Fe2+ + 2 H+ + Riboflavin + 2 Aerobactin minus Fe3  (cytosol)

582. ECOLI_21_FE3HOXR3
   rbflvrd + 2 fe3hox -> 2 Fe2+ + 2 H+ + Riboflavin + 2 fe3hox-un  (cytosol)

583. ijo1366_ECOLI_29_SADH
   2 H2O + 2 H+ + N2-Succinyl-L-arginine -> CO2 + 2 NH3 + N2-Succinyl-L-ornithine  (cytosol)

584. ijo1366_ECOLI_625_ACONTa
   Citrate <-> H2O + acon-C  (cytosol)

585. L-Threonine racemase (R01467)
   L-Threonine <-> D-Threonine  (cytosol)

586. ijo1366_ECOLI_112_LPLIPAL2G160
   2-Acyl-sn-glycero-3-phosphoglycerol (n-C16:0) + H2O -> H+ + hdca + Glycerophosphoglycerol  (cytosol)

587. ijo1366_ECOLI_111_2AGPGAT160
   2-Acyl-sn-glycero-3-phosphoglycerol (n-C16:0) + ATP + hdca -> PPi + AMP + Phosphatidylglycerol (dihexadecanoyl, n-C16:0)  (cytosol)

588. ijo1366_ECOLI_406_AGM3PA
   H2O + N-Acetyl-D-glucosamine(anhydrous)N-Acetylmuramyl-tripeptide -> L-alanine-D-glutamate-meso-2,6-diaminoheptanedioate + N-Acetyl-D-glucosamine(anhydrous)N-Acetylmuramic acid  (cytosol)

589. ijo1366_ECOLI_1070_LADGMDH
   H2O + L-alanine-D-glutamate-meso-2,6-diaminoheptanedioate -> 26dap-M + L-alanine-D-glutamate  (cytosol)

590. ijo1366_ECOLI_80_DAPDC
   H+ + 26dap-M -> CO2 + L-Lysine  (cytosol)

591. ijo1366_ECOLI_78_DAPE
   26dap-LL <-> 26dap-M  (cytosol)

592. ijo1366_ECOLI_966_NADN
   H2O + NAD -> H+ + Nicotinamide + adprib  (cytosol)

593. ECOLI_693_DHNPA2
   dhnpt -> 6-hydroxymethyl dihydropterin + gcald  (cytosol)

594. Ethanolamine:oxygen oxidoreductase (deaminating) (R01469)
   H2O + O2 + etha <-> NH3 + H2O2 + gcald  (cytosol)

595. D-Mannonate:NAD+ 6-oxidoreductase (R02455)
   NAD + mana <-> NADH + H+ + D-Mannuronate  (cytosol)

596. ijo1366_ECOLI_868_GUAD
   H2O + H+ + gua -> xan + NH3  (cytosol)

597. thiomorpholine-3-carboxylate:NADP+ 5,6-oxidoreductase (R04340)
   NADP + Thiomorpholine 3-carboxylate <-> NADPH + H+ + 3,4-Dehydrothiomorpholine-3-carboxylate  (cytosol)

598. N-(Carboxyaminomethyl)urea aminohydrolase (R05171)
   N-(Carboxyaminomethyl)urea <-> CO2 + N-(Aminomethyl)urea  (cytosol)

599. ijo1366_ECOLI_355_HEPT1
   lipa + adphep-LD -> ADP + H+ + Heptosyl-kdo2-lipidA  (cytosol)

600. ijo1366_ECOLI_1138_A5PISO
   ru5p-D <-> ara5p  (cytosol)

601. ijo1366_ECOLI_696_DHORD2
   dhor-S + Q -> orot + QH2  (cytosol)

602. 3beta-Hydroxyandrost-5-en-17-one acetaldehyde-lyase (R03403)
   NADPH + O2 + H+ + 17alpha-Hydroxypregnenolone -> H2O + NADP + Acetate + DHA  (cytosol)

603. ijo1366_ECOLI_951_LCADi
   H2O + NAD + lald-L -> NADH + 2 H+ + lac-L  (cytosol)

604. ijo1366_ECOLI_47_DAGK120
   1,2-Diacyl-sn-glycerol (didodecanoyl, n-C12:0) + ATP -> ADP + H+ + 1,2-didodecanoyl-sn-glycerol 3-phosphate  (cytosol)

605. ijo1366_ECOLI_361_DNTPPA
   H2O + ahdt -> PPi + H+ + dhpmp  (cytosol)

606. ijo1366_ECOLI_632_HCO3E
   H2O + CO2 <-> H+ + hco3  (cytosol)

607. ijo1366_ECOLI_826_G1SAT
   glu1sa <-> 5aop  (cytosol)

608. ijo1366_ECOLI_3_PPBNGS
   2 5aop -> 2 H2O + H+ + ppbng  (cytosol)

609. ijo1366_ECOLI_934_HMBS
   H2O + 4 ppbng -> Hydroxymethylbilane + 4 NH3  (cytosol)

610. ijo1366_ECOLI_1048_UPP3S
   Hydroxymethylbilane -> H2O + UroporphyrinogenIII  (cytosol)

611. ijo1366_ECOLI_39_UPPDC1
   4 H+ + UroporphyrinogenIII -> 4 CO2 + cpppg3  (cytosol)

612. 3-sulfolactate:NAD+ oxidoreductase (R08590)
   NADH + H+ + 3-Sulfopyruvate <-> NAD + 3-Sulfolactate  (cytosol)

613. 3-oxo-5,6-dehydrosuberyl-CoA thiolase (ijo1366_OXDHCOAT)
   3-oxo-5,6-dehydrosuberyl-CoA + CoA -> Acetyl-CoA + 23dhacoa  (cytosol)

614. ijo1366_ECOLI_1023_FACOAE141
   H2O + Tetradecenoyl-CoA (n-C14:1CoA) -> CoA + H+ + Tetradecenoate (n-C14:1)  (cytosol)

615. ijo1366_R02300
   H2O + methf -> H+ + 5-Formyltetrahydrofolate  (cytosol)

616. Octanoate non-lipoylated apo domain ligase (ijo1366_OCTNLL)
   ATP + H+ + octa -> PPi + AMP + Octanoate (protein bound)  (cytosol)

617. ijo1366_ECOLI_1120_PTA2
   Phosphate + Propionyl-CoA -> CoA + ppap  (cytosol)

618. ijo1366_ECOLI_349_PPAKr
   ADP + ppap <-> ATP + ppa  (cytosol)

619. ECOLI_215_HACD6i
   NAD + 3htdcoa -> NADH + H+ + 3otdcoa  (cytosol)

620. ijo1366_ECOLI_639_CSND
   H2O + H+ + csn -> ura + NH3  (cytosol)

621. 5,6-Dihydrouracil:oxygen oxidoreductase (R00975)
   O2 + 56dura <-> H2O2 + ura  (cytosol)

622. ijo1366_R00977
   NAD + 56dura <-> NADH + H+ + ura  (cytosol)

623. ijo1366_ECOLI_260_PPCDC
   H+ + (R)-4'-Phosphopantothenoyl-L-cysteine -> CO2 + pan4p  (cytosol)

624. ijo1366_ECOLI_521_PTPATi
   ATP + H+ + pan4p -> PPi + dpcoa  (cytosol)

625. ijo1366_ECOLI_474_DPCOAK
   ATP + dpcoa -> ADP + CoA + H+  (cytosol)

626. ijo1366_ECOLI_353_HEPT4
   adphep-LD + Glucosyl-glucosyl-galactosyl-glucosyl-inner core oligosaccharide lipid A -> ADP + H+ + Core oligosaccharide lipid A  (cytosol)

627. (S)-3-(Imidazol-5-yl)lactate:NAD+ oxidoreductase (R04185)
   NAD + (S)-3-(Imidazol-5-yl)lactate <-> NADH + H+ + Imidazole pyruvate  (cytosol)

628. ijo1366_ECOLI_496_GNK
   ATP + glcn -> ADP + H+ + 6pgc  (cytosol)

629. ijo1366_ECOLI_278_EDD
   6pgc -> H2O + 2ddg6p  (cytosol)

630. ijo1366_ECOLI_1016_SDPDS
   H2O + sl26da -> Succinate + 26dap-LL  (cytosol)

631. ijo1366_ECOLI_550_PYDXK
   ATP + pydx -> ADP + Pyridoxal phosphate + H+  (cytosol)

632. Malonic semialdehyde reductase (ijo1366_MSAR)
   NADPH + H+ + 3-Oxopropanoate -> NADP + 3hpp  (cytosol)

633. Purine nucleoside:orthophosphate ribosyltransferase (R08368)
   Phosphate + Nebularine <-> Ribose 1-phosphate + Purine  (cytosol)

634. ijo1366_ECOLI_1027_TRE6PP
   H2O + tre6p -> Phosphate + tre  (cytosol)

635. 1,2-dihydrosantonin:NADP+ 1,2-oxidoreductase (R03883)
   NADP + 1,2-Dihydrosantonin <-> NADPH + H+ + alpha-Santonin  (cytosol)

636. ijo1366_ECOLI_194_ECOAH4
   3hdcoa <-> H2O + (2E)-Decenoyl-CoA  (cytosol)

637. ijo1366_ECOLI_995_PGPP120
   H2O + Phosphatidylglycerophosphate (didodecanoyl, n-C12:0) -> Phosphate + Phosphatidylglycerol (didodecanoyl, n-C12:0)  (cytosol)

638. ijo1366_ECOLI_756_FE3DHBZR
   Ferric 2,3-dihydroxybenzoylserine -> 2,3-dihydroxybenzoylserine + fe3  (cytosol)

639. ijo1366_ECOLI_906_NADPHQR2
   NADPH + H+ + Q -> NADP + QH2  (cytosol)

640. ijo1366_ECOLI_310_ALR4x
   NADH + H+ + acetol -> NAD + 12ppd-R  (cytosol)

641. ijo1366_ECOLI_179_IPPMIa
   3c2hmp <-> H2O + 2ippm  (cytosol)

642. ijo1366_ECOLI_828_G5SADs
   glu5sa -> H2O + H+ + 1pyr5c  (cytosol)

643. ijo1366_ECOLI_61_P5CD
   2 H2O + NAD + 1pyr5c -> NADH + L-Glutamate + H+  (cytosol)

644. ECOLI_792_GALCTLO
   NAD + galctn-L -> NADH + H+ + tagur  (cytosol)

645. 3-cis-2-trans-enoyl-CoA isomerase (ijo1366_CTECOAI6)
   Tetradecenoyl-CoA (n-C14:1CoA) <-> (2E)-Tetradecenoyl-CoA  (cytosol)

646. ijo1366_ECOLI_216_ECOAH6
   3htdcoa <-> H2O + (2E)-Tetradecenoyl-CoA  (cytosol)

647. ijo1366_ECOLI_389_ALLPI
   all6p <-> Allulose 6-phosphate  (cytosol)

648. ECOLI_231_KAT7
   CoA + 3ohdcoa -> Acetyl-CoA + tdcoa  (cytosol)

649. 4,5-dihydroxy-2,3-pentanedione cyclization (spontaneous) (ijo1366_DHPTDCs2)
   dhptd -> (2R,4S)-2-methyl-2,4-dihydroxydihydrofuran-3-one  (cytosol)

650. ijo1366_ECOLI_541_NADK
   ATP + NAD -> NADP + ADP + H+  (cytosol)

651. 4-Carboxy-4-hydroxy-2-oxoadipate hydro-lyase (R04781)
   4-Carboxy-4-hydroxy-2-oxoadipate <-> H2O + 4-Carboxy-2-oxo-3-hexenedioate  (cytosol)

652. rxn02687 (R03790)
   NAD + (R)-Mandelate <-> NADH + H+ + Benzoylformate  (cytosol)

653. rxn02689 (R03792)
   NAD + (S)-Mandelate <-> NADH + H+ + Benzoylformate  (cytosol)

654. ijo1366_ECOLI_1153_THRD_L
   L-Threonine -> 2-Oxobutyrate + NH3  (cytosol)

655. (S)-2-Aceto-2-hydroxybutanoate pyruvate-lyase (carboxylating) (R04673)
   2-Oxobutyrate + 2-Hydroxyethyl-ThPP -> TPP + 2ahbut  (cytosol)

656. ijo1366_ECOLI_123_KARA2
   NADPH + H+ + 2ahbut <-> NADP + 23dhmp  (cytosol)

657. ijo1366_ECOLI_71_DHAD2
   23dhmp -> H2O + 3mop  (cytosol)

658. 2-Aminobut-2-enoate aminohydrolase (spontaneous) (R08637)
   H2O + 2-Aminobut-2-enoate <-> NH3 + 2-Oxobutyrate  (cytosol)

659. ijo1366_ECOLI_75_DKGLCNR1
   NADPH + H+ + 25dkglcn -> 2-Dehydro-L-gulonate + NADP  (cytosol)

660. ijo1366_ECOLI_134_2DGULRx
   2-Dehydro-L-gulonate + NADH + H+ -> NAD + idon-L  (cytosol)

661. L-Carnitine hydro-lyase (R01925)
   H+ + crn <-> H2O + 4-(Trimethylammonio)but-2-enoate  (cytosol)

662. NADH:hydrogen-peroxide oxidoreductase (R00090)
   NADH + H2O2 + H+ -> 2 H2O + NAD  (cytosol)

663. ijo1366_ECOLI_1136_RMI
   rmn <-> rml  (cytosol)

664. ijo1366_ECOLI_558_RMK
   ATP + rml -> ADP + H+ + rml1p  (cytosol)

665. ijo1366_ECOLI_273_MTAN
   H2O + 5mta -> Adenine + 5mtr  (cytosol)

666. ijo1366_ECOLI_312_AGPR
   NADP + Phosphate + acg5sa <-> NADPH + H+ + acg5p  (cytosol)

667. ijo1366_ECOLI_748_FEENTERR1
   fadh2 + 2 feenter -> FAD + 2 Fe2+ + 2 H+ + 2 Enterochelin  (cytosol)

668. ijo1366_ECOLI_730_ENTERES
   3 H2O + Enterochelin -> 3 2,3-dihydroxybenzoylserine + 3 H+  (cytosol)

669. ijo1366_ECOLI_470_DGK1
   ATP + dgmp <-> ADP + dGDP  (cytosol)

670. ijo1366_ECOLI_121_LPLIPAL2G181
   2-Acyl-sn-glycero-3-phosphoglycerol (n-C18:1) + H2O -> H+ + Glycerophosphoglycerol + Octadecenoate (n-C18:1)  (cytosol)

671. ijo1366_ECOLI_120_2AGPGAT181
   2-Acyl-sn-glycero-3-phosphoglycerol (n-C18:1) + ATP + Octadecenoate (n-C18:1) -> PPi + AMP + Phosphatidylglycerol (dioctadec-11-enoyl, n-C18:1)  (cytosol)

672. rxn01922 (R02659)
   2dhguln <-> H2O + 2-Dehydro-D-glucono-1,5-lactone  (cytosol)

673. ijo1366_ECOLI_791_GALCTND
   galctn-D -> H2O + 2dh3dgal  (cytosol)

674. ijo1366_ECOLI_1110_NODOy
   NADPH + 2 O2 + 2 no -> NADP + H+ + 2 no3  (cytosol)

675. ijo1366_ECOLI_789_UGLT
   udpg + gal1p <-> udpgal + Glucose-1-phosphate  (cytosol)

676. rxn01060 (R01453)
   NADPH + O2 + H+ + Cholesterol <-> H2O + NADP + Cholesterol-5beta,6beta-epoxide  (cytosol)

677. ijo1366_ijo1366_ECOLI_524_ATPM
   H2O + ATP -> ADP + Phosphate + H+  (cytosol)

678. 2,3 dioxo-L-gulonate reductase (ijo1366_DOGULNR)
   NADH + H+ + 23doguln -> NAD + 3dhguln  (cytosol)

679. N-Acetyl-D-glucosamine:NAD+ 1-oxidoreductase (R01202)
   H2O + NAD + N-Acetyl-D-glucosamine <-> NADH + H+ + N-Acetyl-D-glucosaminate  (cytosol)

680. Indan-1-ol:NADP+ 1-oxidoreductase (R03583)
   NADP + Indan-1-ol <-> NADPH + H+ + Indanone  (cytosol)

681. ijo1366_ECOLI_710_SHCHD2
   NAD + dscl -> NADH + H+ + scl  (cytosol)

682. ijo1366_ECOLI_493_GDPDPK
   ATP + gdp -> AMP + H+ + ppgpp  (cytosol)

683. rxn11623 (R04794)
   H2O + 5,6alpha-Epoxy-5alpha-cholestane <-> 5alpha-Cholestan-5alpha,6beta-diol  (cytosol)

684. ijo1366_ECOLI_1139_RPE
   ru5p-D <-> D-Xylulose5-phosphate  (cytosol)

685. ijo1366_ECOLI_236_3OAR180
   3-Oxooctadecanoyl-[acyl-carrier protein] + NADPH + H+ <-> (R)-3-Hydroxyoctadecanoyl-[acyl-carrier protein] + NADP  (cytosol)

686. ijo1366_ECOLI_630_NTD4
   H2O + CMP -> Phosphate + cytd  (cytosol)

687. ijo1366_ECOLI_402_NTD7
   H2O + AMP -> Phosphate + adn  (cytosol)

688. ijo1366_ECOLI_192_3HAD181
   (R)-3-hydroxy-cis-vacc-11-enoyl-[acyl-carrier protein] -> H2O + Trans-3-cis-11-vacceoyl-[acyl-carrier protein]  (cytosol)

689. ijo1366_ECOLI_1056_ICL
   icit -> Succinate + glx  (cytosol)

690. rxn12188 (R08548)
   H2O + D-fructose-1-phosphate <-> Phosphate + fru  (cytosol)

691. ijo1366_ECOLI_94_LPLIPAL2E161
   2-Acyl-sn-glycero-3-phosphoethanolamine (n-C16:1) + H2O -> H+ + g3pe + Hexadecenoate (n-C16:1)  (cytosol)

692. dTDPglucose 4-epimerase (R02984)
   dtdpglu <-> dTDP-galactose  (cytosol)

693. dTDP-D-galactose:NADP+ 6-oxidoreductase (R07150)
   H2O + 2 NADP + dTDP-galactose <-> 2 NADPH + 2 H+ + dTDP-D-galacturonate  (cytosol)

694. ijo1366_ECOLI_1137_DB4PS
   ru5p-D -> for + H+ + db4p  (cytosol)

695. D-glucitol:NADP+ oxidoreductase (R07346)
   NADP + sbt-D <-> NADPH + H+ + L-Sorbose  (cytosol)

696. ijo1366_ECOLI_1155_RNDR4
   udp + trdrd -> H2O + trdox + dudp  (cytosol)

697. ijo1366_ECOLI_85_LPLIPAL2E140
   2-Acyl-sn-glycero-3-phosphoethanolamine (n-C14:0) + H2O -> H+ + g3pe + ttdca  (cytosol)

698. ijo1366_ECOLI_84_2AGPEAT140
   2-Acyl-sn-glycero-3-phosphoethanolamine (n-C14:0) + ATP + ttdca -> PPi + AMP + Phosphatidylethanolamine (ditetradecanoyl, n-C14:0)  (cytosol)

699. ijo1366_ECOLI_508_GLYK
   ATP + glyc -> ADP + H+ + Glycerol-3-phosphate  (cytosol)

700. Acyl-phosphate:glycerol-3-phosphate acyltransferase (C14:1) (ijo1366_APG3PAT141)
   Glycerol-3-phosphate + Tetradecanoyl-phosphate (n-C14:1) -> 1-tetradec-7-enoyl-sn-glycerol 3-phosphate + Phosphate + H+  (cytosol)

701. Acyl-phosphate:glycerol-3-phosphate acyltransferase (C16:0) (ijo1366_APG3PAT160)
   Glycerol-3-phosphate + Hexadecanoyl-phosphate (n-C16:0) -> 1-hexadecanoyl-sn-glycerol 3-phosphate + Phosphate + H+  (cytosol)

702. ijo1366_ECOLI_843_G3PD5
   Glycerol-3-phosphate + Q -> Glycerone-phosphate + QH2  (cytosol)

703. ijo1366_ECOLI_588_OCBT
   cbp + orn <-> Phosphate + H+ + citr-L  (cytosol)

704. ijo1366_ECOLI_948_NTP10
   H2O + ITP -> Phosphate + H+ + IDP  (cytosol)

705. ijo1366_ECOLI_955_MLTG4
   H2O + Maltohexaose -> D-Glucose + Maltopentaose  (cytosol)

706. Ferrichrome reductase (ijo1366_FECRMR2)
   2 fecrm + Reduced FMN -> 2 Fe2+ + fmn + 2 H+ + 2 fecrm-un  (cytosol)

707. ECOLI_26_FEOXAMR2
   2 Generic ferrioxamine-Fe-III + Reduced FMN -> 2 Fe2+ + fmn + 2 H+ + 2 feoxam-un  (cytosol)

708. ijo1366_ECOLI_390_ALLTN
   H2O + alltn -> H+ + alltt  (cytosol)

709. ijo1366_ECOLI_446_THRA2i
   athr-L -> Glycine + Acetaldehyde  (cytosol)

710. (S)-Malate:oxygen oxidoreductase (R00360)
   O2 + L-Malate -> H2O2 + Oxaloacetate  (cytosol)

711. ECOLI_195_HACD5i
   NAD + 3hddcoa -> NADH + H+ + 3oddcoa  (cytosol)

712. ijo1366_ECOLI_891_NHFRBO
   NADH + H+ + 2 no -> H2O + NAD + n2o  (cytosol)

713. ijo1366_ECOLI_175_SUCBZS
   2shchc -> H2O + sucbz  (cytosol)

714. ijo1366_ECOLI_167_OMPHHX
   0.5 O2 + 2-Octaprenyl-6-methoxyphenol -> 2-Octaprenyl-6-methoxy-1,4-benzoquinol  (cytosol)

715. ijo1366_ECOLI_930_PSD180
   H+ + Phosphatidylserine (dioctadecanoyl, n-C18:0) -> CO2 + Phosphatidylethanolamine (dioctadecanoyl, n-C18:0)  (cytosol)

716. ijo1366_ECOLI_864_NTPP2
   H2O + GTP -> PPi + H+ + GMP  (cytosol)

717. ijo1366_ECOLI_783_GPDDA3
   H2O + g3ps -> L-Serine + H+ + Glycerol-3-phosphate  (cytosol)

718. ijo1366_ECOLI_177_LPLIPAL2A140
   2-tetradecanoyl-sn-glycerol 3-phosphate + H2O -> 2 H+ + Glycerol-3-phosphate + ttdca  (cytosol)

719. GTP:GTP guanylyltransferase (R00012)
   2 GTP <-> PPi + gp4g  (cytosol)

720. ijo1366_ECOLI_516_GTPDPK
   ATP + GTP -> AMP + H+ + gdptp  (cytosol)

721. ijo1366_ECOLI_615_DHCIND
   NAD + Cis-3-(3-carboxyethenyl)-3,5-cyclohexadiene-1,2-diol -> NADH + H+ + 2,3-dihydroxicinnamic acid  (cytosol)

722. Cyclic pyranopterin monophosphate synthase (ijo1366_CPMPS)
   H2O + GTP -> PPi + Cyclic pyranopterin monophosphate; C18239  (cytosol)

723. ijo1366_ECOLI_700_NTD12
   H2O + dimp -> Phosphate + Deoxyinosine  (cytosol)

724. ijo1366_R05645
   s7p -> gmhep7p  (cytosol)

725. ijo1366_ECOLI_1100_NADTRHD
   NAD + NADPH -> NADH + NADP  (cytosol)

726. ECOLI_1093_METSOXR2
   trdrd + metsox-R-L -> H2O + L-Methionine + trdox  (cytosol)

727. 2',4,4',6'-tetrahydroxychalcone:oxygen oxidoreductase (R07224)
   O2 + Isosalipurpol <-> H2O + Aureusidin  (cytosol)

728. ijo1366_ECOLI_347_RNDR1b
   ADP + Glutaredoxin (reduced) -> H2O + dadp + Glutaredoxin (oxidized)  (cytosol)

729. ijo1366_ECOLI_530_HEPK1
   ATP + Heptosyl-heptosyl-kdo2-lipidA -> ADP + H+ + Phospho-heptosyl-heptosyl-kdo2-lipidA  (cytosol)

730. ijo1366_ECOLI_418_ADSK
   ATP + APS -> ADP + 3-phosphoadenylylsulfate + H+  (cytosol)

731. 3'-Phosphoadenylylsulfate:phenol sulfotransferase (R01242)
   3-phosphoadenylylsulfate + Phenol -> Adenosine 3-5-bisphosphate + Arylsulfate  (cytosol)

732. Phenol sulfate sulfohydrolase (R01243)
   H2O + Arylsulfate <-> Sulfate + Phenol  (cytosol)

733. choline oxidase (R08212)
   H2O + 2 O2 + chol <-> 2 H2O2 + H+ + glyb  (cytosol)

734. ijo1366_ECOLI_960_MANPGH
   H2O + 2(alpha-D-Mannosyl-6-phosphate)-D-glycerate -> glyc-R + man6p  (cytosol)

735. Phosphomannomutase (ijo1366_PMANM)
   man1p <-> man6p  (cytosol)

736. ijo1366_ECOLI_253_HOPNTAL
   4h2opntn -> Pyruvate + Acetaldehyde  (cytosol)

737. ijo1366_ECOLI_942_FACOAE60
   H2O + hxcoa -> CoA + H+ + hxa  (cytosol)

738. ijo1366_ECOLI_570_NDPK2
   ATP + udp <-> ADP + UTP  (cytosol)

739. ijo1366_ECOLI_809_GGGABAH
   H2O + Gamma-glutamyl-gamma aminobutyric acid -> L-Glutamate + 4abut  (cytosol)

740. ijo1366_ECOLI_448_ADNCYC
   ATP -> PPi + camp  (cytosol)

741. ijo1366_ECOLI_1006_PPA
   H2O + PPi -> 2 Phosphate + H+  (cytosol)

742. ijo1366_ECOLI_856_RNDR4b
   udp + Glutaredoxin (reduced) -> H2O + dudp + Glutaredoxin (oxidized)  (cytosol)

743. 2-methylisocitrate dehydratase (ijo1366_MICITDr)
   H2O + cis-2-Methylaconitate <-> micit  (cytosol)

744. ijo1366_ECOLI_957_MLTG1
   H2O + malttr -> D-Glucose + Maltose  (cytosol)

745. ijo1366_ECOLI_657_CYSTL
   H2O + (2R)-2-azaniumyl-4-{[(2R)-2-azaniumyl-2-carboxylatoethyl]sulfanyl}butanoate -> Pyruvate + Homocysteine + NH3  (cytosol)

746. ECOLI_705_DKMPPD
   H2O + O2 + 2,3-diketo-5-methylthio-1-phosphopentane -> 2kmb + Phosphate + for + 2 H+  (cytosol)

747. (R)-Lactaldehyde:NAD+ oxidoreductase (glutathione-formylating) (R03082)
   NAD + GSH + lald-D <-> NADH + H+ + lgt-S  (cytosol)

748. ECOLI_283_KAT1
   CoA + aacoa -> 2 Acetyl-CoA  (cytosol)

749. ijo1366_ECOLI_178_IPMD
   NAD + 3c2hmp -> NADH + H+ + 3c4mop  (cytosol)

750. ijo1366_ECOLI_180_OMCDC
   H+ + 3c4mop -> CO2 + 4mop  (cytosol)

751. ijo1366_ECOLI_876_HPYRRy
   NADPH + H+ + hpyr -> NADP + glyc-R  (cytosol)

752. ECOLI_230_KAT2
   CoA + 3ohcoa -> Acetyl-CoA + btcoa  (cytosol)

753. ijo1366_ECOLI_878_LCARS
   NADH + H+ + lald-L <-> NAD + 12ppd-S  (cytosol)

754. ijo1366_ECOLI_943_ICHORT
   H2O + ichor -> Pyruvate + 23ddhb  (cytosol)